Glycerolipid metabolism in an organism or community that the file does not name
Subsystem of lane121s003971_bin.1.s (franciscozorrilla/soil_auxo), a genome-scale metabolic model of an organism or community that the file does not name. It holds 3 reactions and 4 genes.
The model file names no subsystems; reactions are grouped by the subsystem or pathway that their identifiers have in BiGG, VMH, KEGG or MetaCyc, so a group may be only a fragment of its pathway.

- D-Glyceraldehyde + H+ + NADPH <=> Glycerol + NADP+ in the cytosol. Alcohol dehydrogenase  glycerol  NADP (EC 1.1.1.2, 1.1.1.21, 1.1.1.372, 1.1.1.72), encoded by NODE_1_length_1525267_cov_97_535093_748 or NODE_8_length_127168_cov_92_855828_42. Rhea 23592, 23593; KEGG R01041; MetaNetX MNXR95711.
- ATP + Dihydroxyacetone => ADP + Dihydroxyacetone phosphate + H+ in the cytosol. Dihydroxyacetone kinase (EC 2.7.1.29), encoded by NODE_6_length_166812_cov_93_969293_82. Rhea 15773, 15774; KEGG R01011; MetaNetX MNXR97361.
- D-Glyceraldehyde + H2O + NAD+ => (R)-Glycerate + 2 H+ + NADH in the cytosol. D-Glyceraldehyde dehydrogenase (EC 1.2.1.3), encoded by NODE_2_length_1518972_cov_103_605725_350. Rhea 30783, 30784; KEGG R01752; MetaNetX MNXR100310.